Chloroalkane and chloroalkene degradation in Natrialba magadii (strain ATCC 43099 / DSM 3394 / NCIMB 2190 / MS3)
Subsystem of Path2Models BMID000000140512, a genome-scale metabolic model of Natrialba magadii (strain ATCC 43099 / DSM 3394 / NCIMB 2190 / MS3). It holds 6 reactions and 11 genes.
The model assigns no subsystems; reactions are grouped by the KEGG pathway of their KEGG reaction, so a group may be only a fragment of its pathway. Arrows are two-way because the pipeline did not curate directions.

1. trans-3-Chloro-2-propene-1-ol:NAD+ oxidoreductase, EC 1.1.1.1
   H(+) + NADH(2-) + trans-3-Chloroallyl aldehyde ⇌ 3-chloroprop-2-en-1-ol + NAD(+)  (intracellular)
   Genes: NMAG_RS01635 or NMAG_RS18250

2. cis-3-chloro-2-propene-1-ol:NAD+ oxidoreductase, EC 1.1.1.1
   H(+) + NADH(2-) + cis-3-Chloroallyl aldehyde ⇌ cis-3-chloroprop-2-en-1-ol + NAD(+)  (intracellular)
   Genes: NMAG_RS01635 or NMAG_RS18250

3. Chloroacetaldehyde:NAD+ oxidoreductase, EC 1.2.1.-, 1.2.1.3
   2 H(+) + NADH(2-) + chloroacetate ⇌ chloroacetaldehyde + H2O + NAD(+)  (intracellular)
   Genes: NMAG_RS11175 or NMAG_RS14080 or NMAG_RS18500 or NMAG_RS19510

4. R05237, EC 1.2.1.3
   H2O + trans-3-Chloroallyl aldehyde ⇌ 2 H(+) + 3-chloroacrylate  (intracellular)
   Genes: NMAG_RS11175 or NMAG_RS14080 or NMAG_RS18500 or NMAG_RS19510

5. R05238, EC 1.2.1.3
   H2O + cis-3-Chloroallyl aldehyde ⇌ 2 H(+) + cis-3-Chloroacrylic acid  (intracellular)
   Genes: NMAG_RS11175 or NMAG_RS14080 or NMAG_RS18500 or NMAG_RS19510

6. Chloroacetic acid halidohydrolase, EC 3.8.1.10, 3.8.1.2, 3.8.1.3, 3.8.1.9
   H(+) + glycolate + Cl(-) ⇌ chloroacetate + H2O  (intracellular)
   Genes: MetaCyc_GJAP_720_MONOMER or MetaCyc_GJAP_1003_MONOMER or MetaCyc_GJAP_1234_MONOMER or MetaCyc_GJAP_2845_MONOMER or MetaCyc_GJAP_2854_MONOMER

Genes: NMAG_RS01635, NMAG_RS18250, NMAG_RS11175, NMAG_RS14080, NMAG_RS18500, NMAG_RS19510, MetaCyc_GJAP_720_MONOMER, MetaCyc_GJAP_1003_MONOMER, MetaCyc_GJAP_1234_MONOMER, MetaCyc_GJAP_2845_MONOMER, MetaCyc_GJAP_2854_MONOMER